flavin biosynthesis II (archaea) in an organism or community that the file does not name
Subsystem of filtered-Reactions.tbl (DriesClose/Validation-PaRMMoSaHN), a genome-scale metabolic model of an organism or community that the file does not name. It holds 7 reactions and 5 genes.

1. ATP:FMN adenylyltransferase (rxn00122_c0), EC 2.7.7.2
   ATP + FMN <-> PPi + FAD  (cytosol)
   Genes: HFBJIN_06775

2. 2,5-Diamino-6-hydroxy-4-(5-phosphoribosylamino)-pyrimidine 2-aminohydrolase (rxn02475_c0), EC 3.5.4.26
   H2O + H+ + 2,5-Diamino-6-(5'-phosphoribosylamino)-4-pyrimidineone -> NH3 + 5-Amino-6--5-phosphoribosylaminouracil  (cytosol)
   Genes: HFBJIN_06865

3. D-ribulose 5-phosphate formate-lyase (L-3,4-dihydroxybutan-2-one 4-phosphate-forming) (rxn05040_c0), EC 4.1.99.12
   D-Ribulose5-phosphate -> H+ + Formate + 3-4-dihydroxy-2-butanone4-phosphate  (cytosol)
   Genes: HFBJIN_06875

4. 5-amino-6-(D-ribitylamino)uracil butanedionetransferase (rxn03080_c0), EC 2.5.1.78
   4--1-D-Ribitylamino-5-aminouracil + 3-4-dihydroxy-2-butanone4-phosphate <-> 2 H2O + Phosphate + H+ + 6-7-Dimethyl-8--1-D-ribityllumazine  (cytosol)
   Genes: HFBJIN_06880

5. 6,7-Dimethyl-8-(1-D-ribityl)lumazine:6,7-dimethyl-8-(1-D-ribityl)lumazine 2,3-butanediyltransferase (rxn00048_c0), EC 2.5.1.9
   H+ + 2 6-7-Dimethyl-8--1-D-ribityllumazine -> Riboflavin + 4--1-D-Ribitylamino-5-aminouracil  (cytosol)
   Genes: HFBJIN_06870

6. 2,5-diamino-6-ribitylamino-4(3H)-pyrimidinone 5'-phosphate deaminase (rxn10506_c0), EC 3.5.4.26
   H2O + H+ + 2,5-diamino-6-ribitylamino-4(3H)-pyrimidinone 5'-phosphate -> NH3 + 5-Amino-6--5-phosphoribitylaminouracil  (cytosol)
   Genes: HFBJIN_06865

7. pyrimidine phosphatase (rxn05039_c0), EC 3.1.3.104
   H2O + 5-Amino-6--5-phosphoribitylaminouracil -> Phosphate + 4--1-D-Ribitylamino-5-aminouracil  (cytosol)

Genes: HFBJIN_06870, HFBJIN_06775, HFBJIN_06865, HFBJIN_06880, HFBJIN_06875